One subsystem of Model Exported from COBRA Toolbox (emilpaulitz/PCM), a genome-scale metabolic model of an organism or community that the file does not name: 4 reactions and 31 genes.

1. (S)-malate:NAD+ oxidoreductase, EC 1.1.1.37
   NAD+ + Malate <-> NADH + Oxaloacetate + H+, proton  (chloroplast)
   Genes: CFC21_003570 or CFC21_008363 or CFC21_013261 or CFC21_098925 or CFC21_104034 or CFC21_109260 or lcl_CM022213.1_prot_KAF6996996.1_4498

2. acetyl-CoA:oxaloacetate C-acetyltransferase (thioester-hydrolysing), EC 2.3.3.1, 2.3.3.3, 2.3.3.5, 2.3.3.16
   H2O, water + [FA0705] CoA 2:0 [Acetyl coenzyme A] + Oxaloacetate -> CoA + H+, proton + Citrate  (chloroplast)
   Genes: lcl_CM022226.1_prot_KAF7078683.1_2041 or lcl_CM022226.1_prot_KAF7078684.1_2042 or lcl_CM022227.1_prot_KAF7084140.1_2450 or lcl_CM022227.1_prot_KAF7084141.1_2451 or lcl_CM022228.1_prot_KAF7089293.1_1897

3. citrate hydro-lyase (cis-aconitate-forming), EC 4.2.1.3
   Citrate <-> H2O, water + cis-Aconitate  (chloroplast)
   Genes: CFC21_046998 or CFC21_068869 or CFC21_085420 or CFC21_094674 or lcl_CM022221.1_prot_KAF7051005.1_4215 or lcl_CM022221.1_prot_KAF7051006.1_4216 or lcl_CM022223.1_prot_KAF7062244.1_6091 or lcl_CM022223.1_prot_KAF7062245.1_6090 or lcl_CM022226.1_prot_KAF7081481.1_4935 or lcl_CM022227.1_prot_KAF7087049.1_5491 or lcl_CM022228.1_prot_KAF7092168.1_4864 or lcl_CM022228.1_prot_KAF7092169.1_4865

4. 2-oxoglutarate:NAD+ 2-oxidoreductase (CoA-succinylating);, EC 1.2.1.105
   NAD+ + CoA + alpha-Ketoglutarate, 2-Oxoglutarate -> NADH + CO2, carbon dioxide + H+, proton + Succinyl-CoA  (chloroplast)
   Genes: lcl_CM022212.1_prot_KAF6988369.1_1509 or lcl_CM022212.1_prot_KAF6988370.1_1508 or lcl_CM022212.1_prot_KAF6988371.1_1507 or lcl_CM022213.1_prot_KAF6993928.1_1359 or lcl_CM022213.1_prot_KAF6993929.1_1358 or lcl_CM022213.1_prot_KAF6993930.1_1357 or lcl_CM022213.1_prot_KAF6993931.1_1360
   Note: Evidence and GPR from Uniprot or BRENDA

Subsystem: MetaCyc:TCA cycle II (plants and fungi)